Pathway: Carbon metabolism - Pectobacterium parmentieri WPP163
KEGG pathway pwa01200
Organism: Pectobacterium parmentieri WPP163 (Prokaryotes > Bacteria > Enterobacteria > Pectobacterium)
The steps and any description are KEGG's general ones. This genome's genes are matched to them by orthology.
Class: Pathway map

Carbon metabolism is the most basic aspect of life. This map presents an overall view of central carbon metabolism, where the number of carbons is shown for each compound denoted by a circle, excluding a cofactor (CoA, CoM, THF, or THMPT) that is replaced by an asterisk. The map contains carbon utilization pathways of glycolysis (map00010), pentose phosphate pathway (map00030), and citrate cycle (map00020), and six known carbon fixation pathways (map00710 and map00720) as well as some pathways of methane metabolism (map00680). The six carbon fixation pathways are: (1) reductive pentose phosphate cycle (Calvin cycle) in plants and cyanobacteria that perform oxygenic photosynthesis, (2) reductive citrate cycle in photosynthetic green sulfur bacteria and some chemolithoautotrophs, (3) 3-hydroxypropionate bi-cycle in photosynthetic green nonsulfur bacteria, two variants of 4-hydroxybutyrate pathways in Crenarchaeota called (4) hydroxypropionate-hydroxybutyrate cycle and (5) dicarboxylate-hydroxybutyrate cycle, and (6) reductive acetyl-CoA pathway in methanogenic bacteria.

Pentose phosphate pathway (Pentose phosphate cycle) (module M00004, complete in this genome)
(1) beta-D-Glucose 6-phosphate => D-Glucono-1,5-lactone 6-phosphate. beta-D-Glucose 6-phosphate + NADP+ <=> D-Glucono-1,5-lactone 6-phosphate + NADPH + H+ (R02736, EC 1.1.1.363, 1.1.1.49). Catalysed by glucose-6-phosphate 1-dehydrogenase: Pecwa_2116. Alternatively: beta-D-Glucose 6-phosphate + NAD+ <=> D-Glucono-1,5-lactone 6-phosphate + NADH + H+ (R10907, EC 1.1.1.363). Catalysed by glucose-6-phosphate 1-dehydrogenase: Pecwa_2116.
(2) D-Glucono-1,5-lactone 6-phosphate => 6-Phospho-D-gluconate. D-Glucono-1,5-lactone 6-phosphate + H2O <=> 6-Phospho-D-gluconate (R02035, EC 3.1.1.31). Catalysed by 6-phosphogluconolactonase: Pecwa_3051, Pecwa_3481.
(3) 6-Phospho-D-gluconate => D-Ribulose 5-phosphate. 6-Phospho-D-gluconate + NADP+ <=> D-Ribulose 5-phosphate + CO2 + NADPH + H+ (R01528, EC 1.1.1.44). Catalysed by 6-phosphogluconate dehydrogenase: Pecwa_3014. Alternatively: 6-Phospho-D-gluconate + NAD+ <=> D-Ribulose 5-phosphate + CO2 + NADH + H+ (R10221, EC 1.1.1.343). Catalysed by 6-phosphogluconate dehydrogenase: Pecwa_3014.
(4) D-Ribulose 5-phosphate <=> D-Xylulose 5-phosphate (R01529, EC 5.1.3.1). Catalysed by ribulose-phosphate 3-epimerase: Pecwa_4056.
(5) From the product of step 3: D-Ribulose 5-phosphate <=> D-Ribose 5-phosphate. D-Ribose 5-phosphate <=> D-Ribulose 5-phosphate (R01056, EC 5.3.1.6). Catalysed by ribose 5-phosphate isomerase A: Pecwa_3877; ribose 5-phosphate isomerase B: Pecwa_0983.
(6) D-Ribose 5-phosphate + D-Xylulose 5-phosphate <=> Sedoheptulose 7-phosphate + D-Glyceraldehyde 3-phosphate. Sedoheptulose 7-phosphate + D-Glyceraldehyde 3-phosphate <=> D-Ribose 5-phosphate + D-Xylulose 5-phosphate (R01641, EC 2.2.1.1). Catalysed by transketolase: Pecwa_0777, Pecwa_0981, Pecwa_2646, Pecwa_2647, Pecwa_3900.
(7) Sedoheptulose 7-phosphate + D-Glyceraldehyde 3-phosphate <=> D-Erythrose 4-phosphate + D-Fructose 6-phosphate (R08575, EC 2.2.1.2). Catalysed by transaldolase: Pecwa_0982, Pecwa_3859.
(8) D-Erythrose 4-phosphate + D-Xylulose 5-phosphate <=> D-Fructose 6-phosphate + D-Glyceraldehyde 3-phosphate. D-Fructose 6-phosphate + D-Glyceraldehyde 3-phosphate <=> D-Erythrose 4-phosphate + D-Xylulose 5-phosphate (R01067, EC 2.2.1.1). Catalysed by transketolase: Pecwa_0777, Pecwa_0981, Pecwa_2646, Pecwa_2647, Pecwa_3900.
(9) D-Fructose 6-phosphate <=> alpha-D-Glucose 6-phosphate. alpha-D-Glucose 6-phosphate <=> D-Fructose 6-phosphate (R13199, EC 5.3.1.9). Catalysed by glucose-6-phosphate isomerase: Pecwa_3946.
(10) alpha-D-Glucose 6-phosphate <=> beta-D-Glucose 6-phosphate (R02739, EC 5.3.1.9). Catalysed by glucose-6-phosphate isomerase: Pecwa_3946.

Glycolysis (Embden-Meyerhof pathway), glucose => pyruvate (module M00001, complete in this genome)
(1) alpha-D-Glucose => alpha-D-Glucose 6-phosphate. ATP + alpha-D-Glucose <=> ADP + alpha-D-Glucose 6-phosphate (R01786, EC 2.7.1.2). Catalysed by glucokinase: Pecwa_3057.
(2) alpha-D-Glucose 6-phosphate <=> D-Fructose 6-phosphate. Reaction R13199 (Pecwa_3946), as in step 9 of module M00004.
(3) D-Fructose 6-phosphate => D-Fructose 1,6-bisphosphate. ATP + D-Fructose 6-phosphate <=> ADP + D-Fructose 1,6-bisphosphate (R00756, EC 2.7.1.11). Catalysed by 6-phosphofructokinase 1: Pecwa_0138, Pecwa_2252.
(4) D-Fructose 1,6-bisphosphate <=> Glycerone phosphate + D-Glyceraldehyde 3-phosphate (R01068, EC 4.1.2.13). Catalysed by fructose-bisphosphate aldolase, class II: Pecwa_0331, Pecwa_0332, Pecwa_3897.
(5) Glycerone phosphate <=> D-Glyceraldehyde 3-phosphate. D-Glyceraldehyde 3-phosphate <=> Glycerone phosphate (R01015, EC 5.3.1.1). Catalysed by triosephosphate isomerase (TIM): Pecwa_0169.
(6) D-Glyceraldehyde 3-phosphate <=> 3-Phospho-D-glyceroyl phosphate. D-Glyceraldehyde 3-phosphate + Orthophosphate + NAD+ <=> 3-Phospho-D-glyceroyl phosphate + NADH + H+ (R01061, EC 1.2.1.12). Catalysed by glyceraldehyde 3-phosphate dehydrogenase (phosphorylating): Pecwa_2261.
(7) 3-Phospho-D-glyceroyl phosphate <=> 3-Phospho-D-glycerate. ATP + 3-Phospho-D-glycerate <=> ADP + 3-Phospho-D-glyceroyl phosphate (R01512, EC 2.7.2.3). Catalysed by phosphoglycerate kinase: Pecwa_3898.
(8) 3-Phospho-D-glycerate <=> 2-Phospho-D-glycerate. 2-Phospho-D-glycerate <=> 3-Phospho-D-glycerate (R01518, EC 5.4.2.11). Catalysed by 2,3-bisphosphoglycerate-dependent phosphoglycerate mutase: Pecwa_3076; 2,3-bisphosphoglycerate-dependent phosphoglycerate mutase: Pecwa_3868.
(9) 2-Phospho-D-glycerate <=> Phosphoenolpyruvate. 2-Phospho-D-glycerate <=> Phosphoenolpyruvate + H2O (R00658, EC 4.2.1.11). Catalysed by enolase 1/2/3: Pecwa_3545.
(10) Phosphoenolpyruvate => Pyruvate. ATP + Pyruvate <=> ADP + Phosphoenolpyruvate (R00200, EC 2.7.1.40). Catalysed by pyruvate kinase: Pecwa_2114, Pecwa_2744, Pecwa_3622.

Citrate cycle (TCA cycle, Krebs cycle) (module M00009, complete in this genome)
(1) Acetyl-CoA + Oxaloacetate <=> Citrate. Citrate + CoA <=> Acetyl-CoA + H2O + Oxaloacetate (R00351, EC 2.3.3.1). Catalysed by citrate synthase: Pecwa_3105, Pecwa_4085.
(2) Citrate => Isocitrate. Citrate <=> cis-Aconitate + H2O (R01325, EC 4.2.1.3). Catalysed by aconitate hydratase 2 / 2-methylisocitrate dehydratase: Pecwa_3738; aconitate hydratase A / 2-methylisocitrate dehydratase: Pecwa_2656. Then: Isocitrate <=> cis-Aconitate + H2O (R01900, EC 4.2.1.3). Catalysed by aconitate hydratase 2 / 2-methylisocitrate dehydratase: Pecwa_3738; aconitate hydratase A / 2-methylisocitrate dehydratase: Pecwa_2656. Alternatively: Citrate <=> Isocitrate (R01324, EC 4.2.1.3). Catalysed by aconitate hydratase 2 / 2-methylisocitrate dehydratase: Pecwa_3738; aconitate hydratase A / 2-methylisocitrate dehydratase: Pecwa_2656.
(3) Isocitrate => 2-Oxoglutarate. Isocitrate + NADP+ <=> Oxalosuccinate + NADPH + H+ (R01899, EC 1.1.1.42). Catalysed by isocitrate dehydrogenase: Pecwa_2157. Then: Oxalosuccinate <=> 2-Oxoglutarate + CO2 (R00268, EC 1.1.1.42). Catalysed by isocitrate dehydrogenase: Pecwa_2157. Alternatively: Isocitrate + NADP+ <=> 2-Oxoglutarate + CO2 + NADPH + H+ (R00267, EC 1.1.1.42). Catalysed by isocitrate dehydrogenase: Pecwa_2157.
(4) 2-Oxoglutarate + Enzyme N6-(lipoyl)lysine => [Dihydrolipoyllysine-residue succinyltransferase] S-succinyldihydrolipoyllysine. 2-Oxoglutarate + Thiamin diphosphate <=> 3-Carboxy-1-hydroxypropyl-ThPP + CO2 (R00621, EC 1.2.4.2). Catalysed by 2-oxoglutarate dehydrogenase E1 component: Pecwa_3100. Then: 3-Carboxy-1-hydroxypropyl-ThPP + Enzyme N6-(lipoyl)lysine <=> [Dihydrolipoyllysine-residue succinyltransferase] S-succinyldihydrolipoyllysine + Thiamin diphosphate (R03316, EC 1.2.4.2). Catalysed by 2-oxoglutarate dehydrogenase E1 component: Pecwa_3100. Alternatively: 2-Oxoglutarate + Enzyme N6-(lipoyl)lysine <=> [Dihydrolipoyllysine-residue succinyltransferase] S-succinyldihydrolipoyllysine + CO2 (R01700, EC 1.2.4.2). Catalysed by 2-oxoglutarate dehydrogenase E1 component: Pecwa_3100.
(5) [Dihydrolipoyllysine-residue succinyltransferase] S-succinyldihydrolipoyllysine => Succinyl-CoA + Enzyme N6-(dihydrolipoyl)lysine. Succinyl-CoA + Enzyme N6-(dihydrolipoyl)lysine <=> CoA + [Dihydrolipoyllysine-residue succinyltransferase] S-succinyldihydrolipoyllysine (R02570, EC 2.3.1.61). Catalysed by 2-oxoglutarate dehydrogenase E2 component (dihydrolipoamide succinyltransferase): Pecwa_3099.
(6) Enzyme N6-(dihydrolipoyl)lysine => Enzyme N6-(lipoyl)lysine. Enzyme N6-(dihydrolipoyl)lysine + NAD+ <=> Enzyme N6-(lipoyl)lysine + NADH + H+ (R07618, EC 1.8.1.4). Catalysed by dihydrolipoyl dehydrogenase: Pecwa_3752.
(7) Succinyl-CoA <=> Succinate. ATP + Succinate + CoA <=> ADP + Orthophosphate + Succinyl-CoA (R00405, EC 6.2.1.5). Catalysed by succinyl-CoA synthetase alpha subunit: Pecwa_3097; succinyl-CoA synthetase beta subunit: Pecwa_3098.
(8) Succinate <=> Fumarate. Quinone + Succinate <=> Hydroquinone + Fumarate (R02164, EC 1.3.5.1). Catalysed by succinate dehydrogenase flavoprotein subunit: Pecwa_3102; succinate dehydrogenase iron-sulfur subunit: Pecwa_3101; succinate dehydrogenase cytochrome b subunit: Pecwa_3104; succinate dehydrogenase membrane anchor subunit: Pecwa_3103; succinate dehydrogenase flavoprotein subunit: Pecwa_3936; succinate dehydrogenase iron-sulfur subunit: Pecwa_3937; succinate dehydrogenase subunit D: subunit.
(9) Fumarate <=> (S)-Malate. (S)-Malate <=> Fumarate + H2O (R01082, EC 4.2.1.2). Catalysed by fumarate hydratase, class I: Pecwa_1023; fumarate hydratase, class II: Pecwa_2341.
(10) (S)-Malate => Oxaloacetate. (S)-Malate + NAD+ <=> Oxaloacetate + NADH + H+ (R00342, EC 1.1.1.37). Catalysed by malate dehydrogenase: Pecwa_0788. Alternatively: (S)-Malate + Quinone <=> Oxaloacetate + Hydroquinone (R00361, EC 1.1.5.4). Catalysed by malate dehydrogenase (quinone): Pecwa_1438.

Entner-Doudoroff pathway, glucose-6P => glyceraldehyde-3P + pyruvate (module M00008, complete in this genome)
(1) beta-D-Glucose 6-phosphate => D-Glucono-1,5-lactone 6-phosphate. Reaction R02736 (Pecwa_2116), as in step 1 of module M00004.
(2) D-Glucono-1,5-lactone 6-phosphate => 6-Phospho-D-gluconate. Reaction R02035 (Pecwa_3051, Pecwa_3481), as in step 2 of module M00004.
(3) 6-Phospho-D-gluconate => 2-Dehydro-3-deoxy-6-phospho-D-gluconate. 6-Phospho-D-gluconate <=> 2-Dehydro-3-deoxy-6-phospho-D-gluconate + H2O (R02036, EC 4.2.1.12). Catalysed by phosphogluconate dehydratase: Pecwa_2771.
(4) 2-Dehydro-3-deoxy-6-phospho-D-gluconate <=> D-Glyceraldehyde 3-phosphate + Pyruvate (R05605, EC 4.1.2.14). Catalysed by 2-dehydro-3-deoxyphosphogluconate aldolase / (4S)-4-hydroxy-2-oxoglutarate aldolase: Pecwa_2117.

Glycine cleavage system (module M00621, complete in this genome)
(1) Glycine + Lipoylprotein <=> [Protein]-S8-aminomethyldihydrolipoyllysine + CO2 (R03425, EC 1.4.4.2). Catalysed by glycine cleavage system P protein (glycine dehydrogenase): Pecwa_0840.
(2) [Protein]-S8-aminomethyldihydrolipoyllysine + Tetrahydrofolate <=> Dihydrolipoylprotein + 5,10-Methylenetetrahydrofolate + Ammonia (R04125, EC 2.1.2.10). Catalysed by glycine cleavage system T protein (aminomethyltransferase): Pecwa_0838.
(3) Dihydrolipoylprotein => Lipoylprotein. Dihydrolipoylprotein + NAD+ <=> Lipoylprotein + NADH + H+ (R03815, EC 1.8.1.4). Catalysed by dihydrolipoyl dehydrogenase: Pecwa_3752.
(4) From the substrate of step 2: Glycine + Tetrahydrofolate => Ammonia + 5,10-Methylenetetrahydrofolate. Glycine + Tetrahydrofolate + NAD+ <=> 5,10-Methylenetetrahydrofolate + Ammonia + CO2 + NADH + H+ (R01221, EC 1.4.1.27). Catalysed by glycine cleavage system P protein (glycine dehydrogenase): Pecwa_0840; dihydrolipoyl dehydrogenase: Pecwa_3752; glycine cleavage system T protein (aminomethyltransferase): Pecwa_0838; glycine cleavage system H protein: Pecwa_0839.

Serine biosynthesis, glycerate-3P => serine (module M00020, complete in this genome)
(1) 3-Phospho-D-glycerate => 3-Phosphonooxypyruvate. 3-Phospho-D-glycerate + NAD+ <=> 3-Phosphonooxypyruvate + NADH + H+ (R01513, EC 1.1.1.95). Catalysed by D-3-phosphoglycerate dehydrogenase / 2-oxoglutarate reductase: Pecwa_3876.
(2) 3-Phosphonooxypyruvate => O-Phospho-L-serine. O-Phospho-L-serine + 2-Oxoglutarate <=> 3-Phosphonooxypyruvate + L-Glutamate (R04173, EC 2.6.1.52). Catalysed by phosphoserine aminotransferase: Pecwa_2000.
(3) O-Phospho-L-serine => L-Serine. O-Phospho-L-serine + H2O <=> L-Serine + Orthophosphate (R00582, EC 3.1.3.3). Catalysed by phosphoserine phosphatase: Pecwa_0547.

Pyruvate oxidation, pyruvate => acetyl-CoA (module M00307, complete in this genome)
(1) Pyruvate + Thiamin diphosphate => 2-(alpha-Hydroxyethyl)thiamine diphosphate. Pyruvate + Thiamin diphosphate <=> 2-(alpha-Hydroxyethyl)thiamine diphosphate + CO2 (R00014, EC 1.2.4.1). Catalysed by pyruvate dehydrogenase E1 component: Pecwa_3754.
(2) 2-(alpha-Hydroxyethyl)thiamine diphosphate + Enzyme N6-(lipoyl)lysine <=> [Dihydrolipoyllysine-residue acetyltransferase] S-acetyldihydrolipoyllysine + Thiamin diphosphate (R03270, EC 1.2.4.1). Catalysed by pyruvate dehydrogenase E1 component: Pecwa_3754.
(3) [Dihydrolipoyllysine-residue acetyltransferase] S-acetyldihydrolipoyllysine => Acetyl-CoA + Enzyme N6-(dihydrolipoyl)lysine. Acetyl-CoA + Enzyme N6-(dihydrolipoyl)lysine <=> CoA + [Dihydrolipoyllysine-residue acetyltransferase] S-acetyldihydrolipoyllysine (R02569, EC 2.3.1.12). Catalysed by pyruvate dehydrogenase E2 component (dihydrolipoyllysine-residue acetyltransferase): Pecwa_3753.
* Alternative to steps 1-3: Pyruvate => Acetyl-CoA. Pyruvate + CoA + NAD+ <=> Acetyl-CoA + CO2 + NADH + H+ (R00209, EC 1.2.1.104). Catalysed by pyruvate dehydrogenase E1 component: Pecwa_3754; dihydrolipoyl dehydrogenase: Pecwa_3752; pyruvate dehydrogenase E2 component (dihydrolipoyllysine-residue acetyltransferase): Pecwa_3753. Alternatively: 2 Reduced ferredoxin + Acetyl-CoA + CO2 + 2 H+ <=> 2 Oxidized ferredoxin + Pyruvate + CoA (R01196, EC 1.2.7.1). Catalysed by pyruvate-ferredoxin/flavodoxin oxidoreductase: Pecwa_0933. Alternatively: Pyruvate + CoA + Oxidized flavodoxin <=> Acetyl-CoA + CO2 + Reduced flavodoxin (R10866, EC 1.2.8.1). Catalysed by pyruvate-ferredoxin/flavodoxin oxidoreductase: Pecwa_0933.
(4) Enzyme N6-(dihydrolipoyl)lysine => Enzyme N6-(lipoyl)lysine. Reaction R07618 (Pecwa_3752), as in step 6 of module M00009.

Cysteine biosynthesis, serine => cysteine (module M00021, complete in this genome)
(1) L-Serine => O-Acetyl-L-serine. L-Serine + Acetyl-CoA <=> O-Acetyl-L-serine + CoA (R00586, EC 2.3.1.30). Catalysed by serine O-acetyltransferase: Pecwa_4361.
(2) O-Acetyl-L-serine + Hydrogen sulfide => L-Cysteine. O-Acetyl-L-serine + Hydrogen sulfide <=> L-Cysteine + Acetate (R00897, EC 2.5.1.47). Catalysed by cysteine synthase: Pecwa_3256.

Phosphate acetyltransferase-acetate kinase pathway, acetyl-CoA => acetate (module M00579, complete in this genome)
(1) Acetyl-CoA <=> Acetyl phosphate. Acetyl-CoA + Orthophosphate <=> CoA + Acetyl phosphate (R00230, EC 2.3.1.8). Catalysed by phosphate acetyltransferase: Pecwa_1483.
(2) Acetyl phosphate <=> Acetate. ATP + Acetate <=> ADP + Acetyl phosphate (R00315, EC 2.7.2.1). Catalysed by acetate kinase: Pecwa_1484.

Reductive pentose phosphate cycle (Calvin cycle) (module M00165, partly present)
(1) CO2 + D-Ribulose 1,5-bisphosphate => 3-Phospho-D-glycerate. Reaction R00024. No gene is listed for this step.
(2) 3-Phospho-D-glycerate <=> 3-Phospho-D-glyceroyl phosphate. Reaction R01512 (Pecwa_3898), as in step 7 of module M00001.
(3) 3-Phospho-D-glyceroyl phosphate <=> D-Glyceraldehyde 3-phosphate. Reaction R01061 (Pecwa_2261), as in step 6 of module M00001.
(4) D-Glyceraldehyde 3-phosphate <=> Glycerone phosphate. Reaction R01015 (Pecwa_0169), as in step 5 of module M00001.
(5) D-Glyceraldehyde 3-phosphate + Glycerone phosphate <=> D-Fructose 1,6-bisphosphate. Reaction R01068 (Pecwa_0331, Pecwa_0332, Pecwa_3897), as in step 4 of module M00001.
(6) D-Fructose 1,6-bisphosphate => D-Fructose 6-phosphate. D-Fructose 1,6-bisphosphate + H2O <=> D-Fructose 6-phosphate + Orthophosphate (R00762, EC 3.1.3.11). Catalysed by fructose-1,6-bisphosphatase II: Pecwa_0173; fructose-1,6-bisphosphatase I: Pecwa_3912.
(7) D-Fructose 6-phosphate + D-Glyceraldehyde 3-phosphate <=> D-Erythrose 4-phosphate + D-Xylulose 5-phosphate. Reaction R01067 (Pecwa_0777, Pecwa_0981, Pecwa_2646, Pecwa_2647, Pecwa_3900), as in step 8 of module M00004.
(8) D-Erythrose 4-phosphate + Glycerone phosphate => Sedoheptulose 1,7-bisphosphate. Sedoheptulose 1,7-bisphosphate <=> Glycerone phosphate + D-Erythrose 4-phosphate (R01829, EC 4.1.2.13). Catalysed by fructose-bisphosphate aldolase, class II: Pecwa_0331, Pecwa_0332, Pecwa_3897.
(9) From the product of step 7: D-Erythrose 4-phosphate + D-Fructose 6-phosphate <=> Sedoheptulose 7-phosphate + D-Glyceraldehyde 3-phosphate. Reaction R08575 (Pecwa_0982, Pecwa_3859), as in step 7 of module M00004.
(10) From the product of step 8: Sedoheptulose 1,7-bisphosphate => Sedoheptulose 7-phosphate. Reaction R01845. No gene is listed for this step.
(11) Sedoheptulose 7-phosphate + D-Glyceraldehyde 3-phosphate <=> D-Ribose 5-phosphate + D-Xylulose 5-phosphate. Reaction R01641 (Pecwa_0777, Pecwa_0981, Pecwa_2646, Pecwa_2647, Pecwa_3900), as in step 6 of module M00004.
(12) D-Ribose 5-phosphate <=> D-Ribulose 5-phosphate. Reaction R01056 (Pecwa_3877, Pecwa_0983), as in step 5 of module M00004.
(13) From the product of step 11: D-Xylulose 5-phosphate <=> D-Ribulose 5-phosphate. Reaction R01529 (Pecwa_4056), as in step 4 of module M00004.
(14) D-Ribulose 5-phosphate => D-Ribulose 1,5-bisphosphate. ATP + D-Ribulose 5-phosphate <=> ADP + D-Ribulose 1,5-bisphosphate (R01523, EC 2.7.1.19). Catalysed by phosphoribulokinase: Pecwa_4030.

Reductive citrate cycle (Arnon-Buchanan cycle) (module M00173, partly present)
(1) Acetyl-CoA <=> Pyruvate. Reaction R01196 (Pecwa_0933), as in the alternative to steps 1-3 of module M00307. Alternatively: Reaction R10866 (Pecwa_0933), as in the alternative to steps 1-3 of module M00307.
(2) Pyruvate => Phosphoenolpyruvate. ATP + Pyruvate + H2O <=> AMP + Phosphoenolpyruvate + Orthophosphate (R00199, EC 2.7.9.2). Catalysed by pyruvate, water dikinase: Pecwa_2758.
(3) Phosphoenolpyruvate => Oxaloacetate. Orthophosphate + Oxaloacetate <=> H2O + Phosphoenolpyruvate + CO2 (R00345, EC 4.1.1.31). Catalysed by phosphoenolpyruvate carboxylase: Pecwa_4350.
(4) Oxaloacetate <=> (S)-Malate. Reaction R00342 (Pecwa_0788), as in step 10 of module M00009.
(5) (S)-Malate <=> Fumarate. Reaction R01082 (Pecwa_1023, Pecwa_2341), as in step 9 of module M00009.
(6) Fumarate <=> Succinate. Reaction R02164 (Pecwa_3102, Pecwa_3101, Pecwa_3104, Pecwa_3103, Pecwa_3936, Pecwa_3937, subunit), as in step 8 of module M00009.
(7) Succinate <=> Succinyl-CoA. Reaction R00405 (Pecwa_3097, Pecwa_3098), as in step 7 of module M00009.
(8) Succinyl-CoA <=> 2-Oxoglutarate. Reaction R01197. No gene is listed for this step.
(9) 2-Oxoglutarate <=> Isocitrate. Reaction R00267 (Pecwa_2157), as in step 3 of module M00009.
(10) Isocitrate => cis-Aconitate. Reaction R01900 (Pecwa_3738, Pecwa_2656), as in step 2 of module M00009.
(11) cis-Aconitate => Citrate. Reaction R01325 (Pecwa_3738, Pecwa_2656), as in step 2 of module M00009.
(12) Citrate => (3S)-Citryl-CoA. Reaction R01322. No gene is listed for this step.
(13) (3S)-Citryl-CoA => Oxaloacetate + Acetyl-CoA. Reaction R00354. No gene is listed for this step.

Formaldehyde assimilation, serine pathway (module M00346, partly present)
(1) Glycine => L-Serine. 5,10-Methylenetetrahydrofolate + Glycine + H2O <=> Tetrahydrofolate + L-Serine (R00945, EC 2.1.2.1). Catalysed by glycine hydroxymethyltransferase: Pecwa_1231, Pecwa_4018.
(2) L-Serine => Hydroxypyruvate. Reaction R00588. No gene is listed for this step.
(3) Hydroxypyruvate => D-Glycerate. D-Glycerate + NAD+ <=> Hydroxypyruvate + NADH + H+ (R01388, EC 1.1.1.29). Catalysed by glycerate dehydrogenase: Pecwa_1931.
(4) D-Glycerate => 2-Phospho-D-glycerate. Reaction R08572. No gene is listed for this step.
(5) 2-Phospho-D-glycerate <=> Phosphoenolpyruvate. Reaction R00658 (Pecwa_3545), as in step 9 of module M00001.
(6) Phosphoenolpyruvate => Oxaloacetate. Reaction R00345 (Pecwa_4350), as in step 3 of module M00173.
(7) Oxaloacetate <=> (S)-Malate. Reaction R00342 (Pecwa_0788), as in step 10 of module M00009.
(8) (S)-Malate => L-Malyl-CoA. Reaction R01256. No gene is listed for this step.
(9) L-Malyl-CoA <=> Glyoxylate. Reaction R00473. No gene is listed for this step.
(10) Glyoxylate => Glycine. Reaction R00588. No gene is listed for this step.

Further reactions
* Acetyl-CoA => Malonyl-CoA. ATP + Acetyl-CoA + HCO3- <=> ADP + Orthophosphate + Malonyl-CoA (R00742, EC 6.4.1.2). Catalysed by acetyl-CoA carboxylase, biotin carboxylase subunit: Pecwa_0253; acetyl-CoA carboxylase carboxyl transferase subunit alpha: Pecwa_3344; acetyl-CoA carboxylase carboxyl transferase subunit beta: Pecwa_1467; acetyl-CoA carboxylase biotin carboxyl carrier protein: Pecwa_0254.
* 3-Hydroxypropionyl-CoA => Propenoyl-CoA. 3-Hydroxypropionyl-CoA <=> Propenoyl-CoA + H2O (R03045, EC 4.2.1.17). Catalysed by 3-hydroxyacyl-CoA dehydrogenase / enoyl-CoA hydratase / 3-hydroxybutyryl-CoA epimerase: Pecwa_1444; 3-hydroxyacyl-CoA dehydrogenase / enoyl-CoA hydratase / 3-hydroxybutyryl-CoA epimerase / enoyl-CoA isomerase: Pecwa_4234.
* Crotonoyl-CoA <=> (S)-3-Hydroxybutanoyl-CoA. (S)-3-Hydroxybutanoyl-CoA <=> Crotonoyl-CoA + H2O (R03026, EC 4.2.1.17). Catalysed by 3-hydroxyacyl-CoA dehydrogenase / enoyl-CoA hydratase / 3-hydroxybutyryl-CoA epimerase: Pecwa_1444; 3-hydroxyacyl-CoA dehydrogenase / enoyl-CoA hydratase / 3-hydroxybutyryl-CoA epimerase / enoyl-CoA isomerase: Pecwa_4234.
* (S)-3-Hydroxybutanoyl-CoA <=> Acetoacetyl-CoA. (S)-3-Hydroxybutanoyl-CoA + NAD+ <=> Acetoacetyl-CoA + NADH + H+ (R01975, EC 1.1.1.35). Catalysed by 3-hydroxyacyl-CoA dehydrogenase / enoyl-CoA hydratase / 3-hydroxybutyryl-CoA epimerase: Pecwa_1444; 3-hydroxyacyl-CoA dehydrogenase / enoyl-CoA hydratase / 3-hydroxybutyryl-CoA epimerase / enoyl-CoA isomerase: Pecwa_4234.
* Acetoacetyl-CoA <=> Acetyl-CoA. 2 Acetyl-CoA <=> CoA + Acetoacetyl-CoA (R00238, EC 2.3.1.9). Catalysed by acetyl-CoA C-acetyltransferase: Pecwa_3171.
* (S)-Malate <=> Pyruvate. (S)-Malate + NAD+ <=> Pyruvate + CO2 + NADH + H+ (R00214, EC 1.1.1.38). Catalysed by malate dehydrogenase (oxaloacetate-decarboxylating): Pecwa_2971.
* Acetate => Acetyl-CoA. ATP + Acetate + CoA <=> AMP + Diphosphate + Acetyl-CoA (R00235, EC 6.2.1.1). Catalysed by acetyl-CoA synthetase: Pecwa_0914.
* CO2 => Formate. CO2 + Hydrogen <=> Formate (R12754, EC 1.17.98.5). Catalysed by formate dehydrogenase (hydrogenase) / hydrogen-dependent carbon dioxide reductase: Pecwa_1781.
* 10-Formyltetrahydrofolate => 5,10-Methenyltetrahydrofolate. 5,10-Methenyltetrahydrofolate + H2O <=> 10-Formyltetrahydrofolate + H+ (R01655, EC 3.5.4.9). Catalysed by methylenetetrahydrofolate dehydrogenase (NADP+) / methenyltetrahydrofolate cyclohydrolase: Pecwa_1347.
* 5,10-Methenyltetrahydrofolate => 5,10-Methylenetetrahydrofolate. 5,10-Methylenetetrahydrofolate + NADP+ <=> 5,10-Methenyltetrahydrofolate + NADPH (R01220, EC 1.5.1.5). Catalysed by methylenetetrahydrofolate dehydrogenase (NADP+) / methenyltetrahydrofolate cyclohydrolase: Pecwa_1347.
* 5,10-Methylenetetrahydrofolate => 5-Methyltetrahydrofolate. 5-Methyltetrahydrofolate + NAD+ <=> 5,10-Methylenetetrahydrofolate + NADH + H+ (R07168, EC 1.5.1.54). Catalysed by methylenetetrahydrofolate reductase (NADH): Pecwa_0191.
* 3-Oxopropanoate => Acetyl-CoA. 3-Oxopropanoate + CoA + NAD+ <=> Acetyl-CoA + CO2 + NADH + H+ (R00705, EC 1.2.1.18, 1.2.1.27). Catalysed by malonate-semialdehyde dehydrogenase (acetylating) / methylmalonate-semialdehyde dehydrogenase: Pecwa_3003.
* 3-Oxopropanoate => Acetyl-CoA. 3-Oxopropanoate + CoA + NADP+ <=> Acetyl-CoA + CO2 + NADPH + H+ (R00706, EC 1.2.1.18). Catalysed by malonate-semialdehyde dehydrogenase (acetylating) / methylmalonate-semialdehyde dehydrogenase: Pecwa_3003.
* 2-Dehydro-3-deoxy-D-gluconate => 2-Dehydro-3-deoxy-6-phospho-D-gluconate. ATP + 2-Dehydro-3-deoxy-D-gluconate <=> ADP + 2-Dehydro-3-deoxy-6-phospho-D-gluconate (R01541, EC 2.7.1.45). Catalysed by 2-dehydro-3-deoxygluconokinase: Pecwa_0082.
* Oxaloacetate => Phosphoenolpyruvate. ATP + Oxaloacetate <=> ADP + Phosphoenolpyruvate + CO2 (R00341, EC 4.1.1.49). Catalysed by phosphoenolpyruvate carboxykinase (ATP): Pecwa_4073.
* (S)-Malate <=> Pyruvate + CO2. (S)-Malate + NADP+ <=> Pyruvate + CO2 + NADPH + H+ (R00216, EC 1.1.1.40). Catalysed by malate dehydrogenase (oxaloacetate-decarboxylating)(NADP+): Pecwa_0990.
* D-Ribose 5-phosphate <=> 5-Phospho-alpha-D-ribose 1-diphosphate. ATP + D-Ribose 5-phosphate <=> AMP + 5-Phospho-alpha-D-ribose 1-diphosphate (R01049, EC 2.7.6.1). Catalysed by ribose-phosphate pyrophosphokinase: Pecwa_2411.
* (Z)-But-2-ene-1,2,3-tricarboxylate <=> (2S,3R)-3-Hydroxybutane-1,2,3-tricarboxylate. (2S,3R)-3-Hydroxybutane-1,2,3-tricarboxylate <=> (Z)-But-2-ene-1,2,3-tricarboxylate + H2O (R04425, EC 4.2.1.99). Catalysed by aconitate hydratase 2 / 2-methylisocitrate dehydratase: Pecwa_3738; aconitate hydratase A / 2-methylisocitrate dehydratase: Pecwa_2656.
* Isocitrate => Glyoxylate. Isocitrate <=> Succinate + Glyoxylate (R00479, EC 4.1.3.1). Catalysed by isocitrate/methylisocitrate lyase: Pecwa_3957.
* 2-Oxoglutarate => Succinyl-CoA. 2-Oxoglutarate + CoA + NAD+ <=> Succinyl-CoA + CO2 + NADH + H+ (R08549, EC 1.2.1.105). Catalysed by 2-oxoglutarate dehydrogenase E1 component: Pecwa_3100; dihydrolipoyl dehydrogenase: Pecwa_3752; 2-oxoglutarate dehydrogenase E2 component (dihydrolipoamide succinyltransferase): Pecwa_3099.
* alpha-D-Glucose 6-phosphate <=> beta-D-Fructose 6-phosphate (R02740, EC 5.3.1.9). Catalysed by glucose-6-phosphate isomerase: Pecwa_3946.
* L-Serine => Ammonia + Pyruvate. L-Serine <=> Pyruvate + Ammonia (R00220, EC 4.3.1.17, 4.3.1.19). Catalysed by L-serine dehydratase: Pecwa_2223; threonine dehydratase: Pecwa_1844, Pecwa_4217.
* D-Gluconic acid => 6-Phospho-D-gluconate. ATP + D-Gluconic acid <=> ADP + 6-Phospho-D-gluconate (R01737, EC 2.7.1.12). Catalysed by gluconokinase: Pecwa_2769.
* Formaldehyde => Formate. S-Formylglutathione + H2O <=> Formate + Glutathione (R00527, EC 3.1.2.12). Catalysed by S-formylglutathione hydrolase: Pecwa_1937.
* Formaldehyde => Formate. S-(Hydroxymethyl)glutathione + NAD+ <=> S-Formylglutathione + NADH + H+ (R06983, EC 1.1.1.284). Catalysed by S-(hydroxymethyl)glutathione dehydrogenase / alcohol dehydrogenase: Pecwa_1938.
* D-Glucono-1,5-lactone => D-Gluconic acid. D-Glucono-1,5-lactone + H2O <=> D-Gluconic acid (R01519, EC 3.1.1.17). Catalysed by gluconolactonase: Pecwa_3888.

Modules complete in this genome
* Serine biosynthesis, glycerate-3P => serine (M00020)
* Cysteine biosynthesis, serine => cysteine (M00021)
* Citrate cycle, first carbon oxidation, oxaloacetate => 2-oxoglutarate (M00010)
* Citrate cycle, second carbon oxidation, 2-oxoglutarate => oxaloacetate (M00011)
* Glyoxylate cycle (M00012)
* Glycolysis, core module involving three-carbon compounds (M00002)
* Pentose phosphate pathway (Pentose phosphate cycle) (M00004)
* PRPP biosynthesis, ribose-5P => PRPP (M00005)
* Pentose phosphate pathway, oxidative phase, glucose-6P => ribulose-5P (M00006)
* Glycolysis (Embden-Meyerhof pathway), glucose => pyruvate (M00001)
* Pentose phosphate pathway, non-oxidative phase, fructose-6P => ribose-5P (M00007)
* Entner-Doudoroff pathway, glucose-6P => glyceraldehyde-3P + pyruvate (M00008)
* Citrate cycle (TCA cycle, Krebs cycle) (M00009)
* Glycine cleavage system (M00621)
* Phosphate acetyltransferase-acetate kinase pathway, acetyl-CoA => acetate (M00579)
* CAM (Crassulacean acid metabolism), dark (M00168)
* Pyruvate oxidation, pyruvate => acetyl-CoA (M00307)
